L-tryptophan biosynthesis in an organism or community that the file does not name
Subsystem of akk_GCF_018847015.1 (Zhangjyfree/fast-mic-manuscript), a genome-scale metabolic model of an organism or community that the file does not name. It holds 7 reactions and 6 genes.

1. chorismate pyruvate-lyase (amino-accepting; anthranilate-forming), EC 4.1.3.27
   NH3 + Chorismate => H2O + H+ + Pyruvate + Anthranilate  (cytosol)
   Genes: NZ_CP072018_1_229

2. N-(5-Phospho-D-ribosyl)anthranilate:pyrophosphate phosphoribosyl-transferase, EC 2.4.2.18
   PRPP + Anthranilate => PPi + H+ + N-5-phosphoribosyl-anthranilate  (cytosol)
   Genes: NZ_CP072018_1_228

3. N-(5-Phospho-beta-D-ribosyl)anthranilate ketol-isomerase, EC 5.3.1.24
   N-5-phosphoribosyl-anthranilate <=> 1-(2-carboxyphenylamino)-1-deoxyribulose 5-phosphate  (cytosol)
   Genes: NZ_CP072018_1_226

4. 1-(2-Carboxyphenylamino)-1-deoxy-D-ribulose-5-phosphate carboxy-lyase(cyclizing), EC 4.1.1.48
   H+ + 1-(2-carboxyphenylamino)-1-deoxyribulose 5-phosphate => H2O + CO2 + Indoleglycerol phosphate  (cytosol)

5. (1S,2R)-1-C-(indol-3-yl)glycerol 3-phosphate D-glyceraldehyde-3-phosphate-lyase, EC 4.2.1.20
   Indoleglycerol phosphate <=> indol + Glyceraldehyde3-phosphate  (cytosol)
   Genes: (NZ_CP072018_1_2094 or NZ_CP072018_1_225) and NZ_CP072018_1_224

6. L-serine hydro-lyase (adding indole; L-tryptophan-forming), EC 4.2.1.20
   L-Serine + indol => H2O + L-Tryptophan  (cytosol)
   Genes: (NZ_CP072018_1_2094 or NZ_CP072018_1_225) and NZ_CP072018_1_224

7. Chorismate pyruvate-lyase (amino-accepting), EC 4.1.3.27
   L-Glutamine + Chorismate => H+ + Pyruvate + L-Glutamate + Anthranilate  (cytosol)
   Genes: NZ_CP072018_1_229

Genes: NZ_CP072018_1_2094, NZ_CP072018_1_225, NZ_CP072018_1_224, NZ_CP072018_1_229, NZ_CP072018_1_228, NZ_CP072018_1_226